filtered-Reactions.tbl (DriesClose/Validation-PaRMMoSaHN): L-glutamine biosynthesis III
Organism: an organism or community that the file does not name
9 reactions and 3 genes.

1. ATP:pyruvate,phosphate phosphotransferase (rxn00151_c0), EC 2.7.9.1
   Pyruvate + ATP + Phosphate => 2 H+ + AMP + PPi + Phosphoenolpyruvate  (cytosol)
   Genes: KMAKEL_18195

2. citrate hydroxymutase (rxn00973_c0), EC 4.2.1.3, 4.2.1.4
   Citrate <=> Isocitrate  (cytosol)
   Genes: KMAKEL_11535

3. isocitrate hydro-lyase (cis-aconitate-forming) (rxn01388_c0), EC 4.2.1.3, 4.2.1.4
   Isocitrate <=> H2O + cis-Aconitate  (cytosol)
   Genes: KMAKEL_11535

4. citrate hydro-lyase (cis-aconitate-forming) (rxn00974_c0), EC 4.2.1.3, 4.2.1.4
   Citrate <=> H2O + cis-Aconitate  (cytosol)
   Genes: KMAKEL_11535

5. isocitrate hydro-lyase (cis-aconitate-forming) (rxn15280_c0), EC 4.2.1.3, 4.2.1.4
   D-threo-Isocitric acid <=> H2O + cis-Aconitate  (cytosol)
   Genes: KMAKEL_11535

6. isocitrate hydro-lyase (cis-aconitate-forming) (rxn15281_c0), EC 4.2.1.3, 4.2.1.4
   D-erythro-Isocitric acid <=> H2O + cis-Aconitate  (cytosol)
   Genes: KMAKEL_11535

7. L-Glutamate:ferredoxin oxidoreductase (transaminating) (rxn05760_c0), EC 1.4.7.1
   2 H+ + 2-Oxoglutarate + L-Glutamine + 2 Reducedferredoxin => 2 L-Glutamate + 2 Oxidizedferredoxin  (cytosol)
   Genes: KMAKEL_01170

8. citrate hydroxymutase (rxn15171_c0), EC 4.2.1.3, 4.2.1.4
   Citrate <=> D-threo-Isocitric acid  (cytosol)
   Genes: KMAKEL_11535

9. citrate hydroxymutase (rxn15172_c0), EC 4.2.1.3, 4.2.1.4
   Citrate <=> D-erythro-Isocitric acid  (cytosol)
   Genes: KMAKEL_11535

Genes: KMAKEL_18195, KMAKEL_11535, KMAKEL_01170